Glyoxylate and dicarboxylate metabolism in Sarcina nov ERR1203922
Subsystem of AGORA2 Sarcina nov ERR1203922, a genome-scale metabolic model of Sarcina nov ERR1203922, version 2.01. It holds 4 reactions and 3 genes.

1. Formate Dehydrogenase (FDH), EC 1.2.1.2
   Formate + NAD+ -> CO2 + NADH  (cytosol)
   Genes: ERR1203922.contigs.RAST.CDS.2945
   Rhea 15988; KEGG R00519; MetaNetX MNXR99475

2. Glyoxylate Oxidase (GLXO1)
   glyoxylate + H2O + NAD+ -> 2 H+ + NADH + oxalate(2-)  (cytosol)
   Genes: ERR1203922.contigs.RAST.CDS.997
   MetaNetX MNXR100304

3. tartronate semialdehyde reductase irreversible (TRSAR)
   2-Hydroxy-3-oxopropanoate + H+ + NADH -> D-glycerate + NAD+  (cytosol)
   Genes: ERR1203922.contigs.RAST.CDS.922

4. tartronate semialdehyde reductase, NADP (TRSARry), EC 1.1.1.60
   2-Hydroxy-3-oxopropanoate + H+ + NADPH <-> D-glycerate + NADP+  (cytosol)
   Genes: ERR1203922.contigs.RAST.CDS.922
   MetaNetX MNXR6034

Genes: ERR1203922.contigs.RAST.CDS.2945, ERR1203922.contigs.RAST.CDS.997, ERR1203922.contigs.RAST.CDS.922